Vitamin A metabolism in Pseudomonas aeruginosa CI27
Subsystem of AGORA2 Pseudomonas aeruginosa CI27, a genome-scale metabolic model of Pseudomonas aeruginosa CI27, version 2.01. It holds 7 reactions and 15 genes.
Reactions are grouped by the subsystem they have in other AGORA2 strains.

- beta-carotene + O2 => 2 All-trans-Retinal in the cytoplasm. Beta-Carotene Dioxygenase (EC 1.13.11.63, 1.14.99.36), encoded by PACI27_RS23245.
- H2O + NAD+ + All-trans-Retinal => 2 H+ + NADH + all-trans-retinoate in the cytoplasm. Retinal Dehydrogenase (EC 1.2.1.36), encoded by PACI27_RS04690.
- NAD+ + All-trans-Retinol <=> H+ + NADH + All-trans-Retinal in the cytoplasm. Retinol Dehydrogenase (All-Trans) (EC 1.1.1.1, 1.1.1.105), encoded by WP_003121899.1 or PACI27_RS14705 or PACI27_RS20735 or PACI27_RS16160 or PACI27_RS29355 or PACI27_RS30590 or WP_003086539.1 or WP_003137578.1 or WP_003141908.1 or WP_003139438.1.
- All-trans-Retinol <=> 11-cis-retinol in the cytoplasm. Retinol Isomerase (11-Cis) (EC 5.2.1.7), encoded by WP_003100513.1.
- Palmitoyl-CoA (n-C16:0CoA) + 11-cis-retinol <=> 11-Cis-Retinyl-Palmitate + CoA in the cytoplasm. Long-Chain-Alcohol O-Fatty-Acyltransferase (EC 2.3.1.75, 2.3.1.76, 2.3.1.135), encoded by PACI27_RS22800 or WP_003085813.1.
- Acyl coenzyme A + All-trans-Retinol <=> Retinyl Ester + CoA + H+ in the cytoplasm. Acyl-CoA:retinol O-acyltransferase, encoded by PACI27_RS22800 or WP_003085813.1.
- 9-cis-Retinal + H2O + NAD+ <=> 9-cis-retinoate + 2 H+ + NADH in the cytoplasm. retinal:NAD+ oxidoreductase, encoded by PACI27_RS04690.

Genes: PACI27_RS23245, PACI27_RS22800, WP_003085813.1, PACI27_RS04690, WP_003121899.1, PACI27_RS14705, PACI27_RS20735, PACI27_RS16160, PACI27_RS29355, PACI27_RS30590, WP_003086539.1, WP_003137578.1, WP_003141908.1, WP_003139438.1, WP_003100513.1